One subsystem of SRR22360819_bin.4 (ParkinsonLab/Chicken_microbiome), a genome-scale metabolic model of an organism or community that the file does not name: 9 reactions and 2 genes.

reaction | equation | compartment | EC | gene rule | PMID
alpha-D-Glucose 1-phosphate 1,6-phosphomutase | Glucose-1-phosphate <-> D-glucose-6-phosphate | cytosol | 5.4.2.2, 2.7.5.1 | k141_173562_12113_13705 | -
D-glucose-6-phosphate aldose-ketose-isomerase | D-glucose-6-phosphate <-> D-fructose-6-phosphate | cytosol | 5.3.1.9 | k141_130076_9891_8764 | -
beta-D-Glucose 6-phosphate ketol-isomerase | beta-D-Glucose 6-phosphate <-> D-fructose-6-phosphate | cytosol | 5.3.1.9 | k141_130076_9891_8764 | -
alpha-D-Glucose 6-phosphate ketol-isomerase | D-glucose-6-phosphate <-> beta-D-Glucose 6-phosphate | cytosol | 5.3.1.9 | k141_130076_9891_8764 | -
alpha-D-glucose 1,6-phosphomutase | Glucose-1-phosphate <-> beta-D-Glucose 6-phosphate | cytosol | 5.4.2.2, 2.7.5.1 | k141_173562_12113_13705 | -
D-Ribose 1,5-phosphomutase | Ribose 1-phosphate <-> ribose-5-phosphate | cytosol | 5.4.2.2, 2.7.5.1 | k141_173562_12113_13705 | -
alpha-D-Hexose 1-phosphate 1,6-phosphomutase | alpha-D-Hexose 1-phosphate <-> alpha-D-Hexose 6-phosphate | cytosol | 5.4.2.2, 2.7.5.1 | k141_173562_12113_13705 | -
D-Ribose 1,5-phosphomutase | Ribose 1-phosphate <-> alpha-D-Ribose 5-phosphate | cytosol | 5.4.2.2, 2.7.5.1 | k141_173562_12113_13705 | -
alpha-D-Glucose 6-phosphate ketol-isomerase | 6-O-phosphonato-alpha-D-glucopyranose <-> 6-O-phosphonato-beta-D-fructofuranose | cytosol | 5.3.1.9 | k141_130076_9891_8764 | -

Subsystem: sucrose degradation IV (sucrose phosphorylase)